reconB (resendislab/Modeling_Heterogeneity_Cancer_Metabolism_MICOM): Glycerophospholipid metabolism
Organism: Homo sapiens
18 reactions and 26 genes.

reaction | equation | compartment | EC | gene rule | PMID
phosphatidylinositol synthase (Homo sapiens) | CDP-diacylglycerol(2-) + myo-inositol <-> H+ + CMP(2-) + 1-phosphatidyl-1D-myo-inositol(1-) | cytoplasm | 2.7.8.11 | CDIPT | 2425833
Diacylglycerol phosphate kinase (homo sapiens) | ATP(4-) + diglyceride <-> ADP(3-) + H+ + phosphatidate(2-) | cytoplasm | 2.7.1.107 | DGKA or DGKB or DGKD or DGKE or DGKG or DGKH or DGKI or DGKQ or DGKZ | -
RE3301 | H2O + phosphatidyl-L-serine(1-) <-> H+ + phosphatidate(2-) + L-serine | cytoplasm | 3.1.4.4 | PLD2 | 11182251
Phosphatidylserine synthase homo sapiens | L-serine + phosphatidylethanolamine <-> ethanolaminium(1+) + phosphatidyl-L-serine(1-) | cytoplasm | 2.7.8.8 | PTDSS2 | -
ethanolamine phosphate phosphatase | H2O + O-phosphonatoethanaminium(1-) -> phosphate + ethanolaminium(1+) | cytoplasm | 3.1.3.75 | PHOSPHO1 | 15175005
lysophospholipase | H2O + 1-lysophosphatidylcholine -> H+ + fatty acid anion + choline alfoscerate | cytoplasm | - | LGALS13 or CLC or PLA2G4A | 9430701
Glycerophosphodiester phosphodiesterase (Glycerophosphocholine) | H2O + choline alfoscerate -> H+ + choline + sn-glycerol 3-phosphate(2-) | cytoplasm | 3.1.4.46 | - | -
Choline kinase | ATP(4-) + choline -> ADP(3-) + H+ + choline phosphate(1-) | cytoplasm | 2.7.1.32 | CHKA or CHKB | -
choline phosphate phosphatase | H2O + choline phosphate(1-) -> phosphate + choline | cytoplasm | 2.7.7.15 | PHOSPHO1 | 15175005
glycerol-3-phosphate dehydrogenase (NAD) | NAD(1-) + sn-glycerol 3-phosphate(2-) <-> H+ + NADH(2-) + glycerone phosphate(2-) | cytoplasm | 1.1.1.94 | GPD1 | 11385633, 7772607
phosphatidyl-CMP: glycerophosphate phosphatidyltransferase | CDP-diacylglycerol(2-) + sn-glycerol 3-phosphate(2-) + 2 H+ -> CMP(2-) + phosphatidylglycerol phosphate | cytoplasm | 2.7.8.11 | PGS1 | 10799718
Phosphatidylglycerol phosphate phosphatase (homo sapiens) | H2O + phosphatidylglycerol phosphate -> phosphate + phosphatidylglycerol(1-) + 3 H+ | cytoplasm | 3.1.3.27 | PTPMT1 | 10799718
cardiolipin synthase (homo sapiens) | CDP-diacylglycerol(2-) + phosphatidylglycerol(1-) + H+ -> CMP(2-) + cardiolipin | cytoplasm | - | CRLS1 | 10799718
choline phosphatase | H2O + phosphatidylcholine -> H+ + phosphatidate(2-) + choline | cytoplasm | 3.1.4.4 | PLD1 or PLD2 | 9395408, 9582313
phosphatidylethanolamine N-methyltransferase | 3 S-adenosyl-L-methionine + phosphatidylethanolamine -> 3 S-adenosyl-L-homocysteine + 3 H+ + phosphatidylcholine | endoplasmic reticulum | 2.1.1.17 | PEMT | 9989271
Phosphatidylserine decarboxylase | H+ + phosphatidyl-L-serine(1-) -> CO2 + phosphatidylethanolamine | mitochondrion | 4.1.1.65 | PISD | 15052331, 9370338
Ethanolamine-phosphate phospho-lyase (deaminating) EC:4.2.3.2 | H2O + O-phosphonatoethanaminium(1-) -> ammonium + phosphate + acetaldehyde | cytoplasm | 4.2.3.2 | ETNPPL | 5498429
S-Adenosyl-L-methionine:ethanolamine-phosphate N-methyltransferase Glycerophospholipid metabolism EC:2.1.1.103 | S-adenosyl-L-methionine + O-phosphonatoethanaminium(1-) <-> H+ + S-adenosyl-L-homocysteine + N-methylethanolaminium phosphate(1-) | cytoplasm | 2.1.1.103 | - | 2403362